Cardiolipin Biosynthesis CL(18:0/18:0/14:0/22:5(7Z,10Z,13Z,16Z,19Z)) (SMP0289734)

Organism: Mus musculus
Category: Metabolite Pathway / Metabolic

Summary:
Cardiolipin (CL) is an important component of the inner mitochondrial membrane where it constitutes about 20% of the total lipid composition. It is essential for the optimal function of numerous enzymes that are involved in mitochondrial energy metabolism (Wikipedia). Cardiolipin biosynthesis occurs mainly in the mitochondria, but there also exists an alternative synthesis route for CDP-diacylglycerol that takes place in the endoplasmic reticulum. This second route may supplement this pathway. All membrane-localized enzymes are coloured dark green in the image. First, dihydroxyacetone phosphate (or glycerone phosphate) from glycolysis is used by the cytosolic enzyme glycerol-3-phosphate dehydrogenase [NAD(+)] to synthesize sn-glycerol 3-phosphate. Second, the mitochondrial outer membrane enzyme glycerol-3-phosphate acyltransferase esterifies an acyl-group to the sn-1 position of sn-glycerol 3-phosphate to form 1-acyl-sn-glycerol 3-phosphate (lysophosphatidic acid or LPA). Third, the enzyme 1-acyl-sn-glycerol-3-phosphate acyltransferase converts LPA into phosphatidic acid (PA or 1,2-diacyl-sn-glycerol 3-phosphate) by esterifying an acyl-group to the sn-2 position of the glycerol backbone. PA is then transferred to the inner mitochondrial membrane to continue cardiolipin synthesis. Fourth, magnesium-dependent phosphatidate cytidylyltransferase catalyzes the conversion of PA into CDP-diacylglycerol. Fifth, CDP-diacylglycerol--glycerol-3-phosphate 3-phosphatidyltransferase synthesizes phosphatidylglycerophosphate (PGP). Sixth, phosphatidylglycerophosphatase and protein-tyrosine phosphatase dephosphorylates PGP to form phosphatidylglycerol (PG). Last, cardiolipin synthase catalyzes the synthesis of cardiolipin by transferring a phosphatidyl group from a second CDP-diacylglycerol to PG. It requires a divalent metal cation cofactor.

References:
PMID 3027100, PMID 3755721, PMID 3015943, PMID 1721057, PMID 16682971, PMID 16141072